Fatty acid biosynthesis - Helicobacter pylori Puno120
KEGG pathway hep00061
Organism: Helicobacter pylori Puno120 (Prokaryotes > Bacteria > Campylobacterota > Helicobacter)
The steps and any description are KEGG's general ones. This genome's genes are matched to them by orthology.
Class: Metabolism > Lipid metabolism

[Fatty acid biosynthesis, elongation (module M00083, complete in this genome)]
1. Acetyl-[acyl-carrier protein] + Malonyl-[acyl-carrier protein] => Acetoacetyl-[acp]. Acetyl-[acyl-carrier protein] + Malonyl-[acyl-carrier protein] <=> Acetoacetyl-[acp] + CO2 + Acyl-carrier protein (R04355, EC 2.3.1.179). Catalysed by 3-oxoacyl-[acyl-carrier-protein] synthase II: HPPN120_02740.
2. Acetoacetyl-[acp] <=> (3R)-3-Hydroxybutanoyl-[acyl-carrier protein]. (3R)-3-Hydroxybutanoyl-[acyl-carrier protein] + NADP+ <=> Acetoacetyl-[acp] + NADPH + H+ (R04533, EC 1.1.1.100). Catalysed by 3-oxoacyl-[acyl-carrier protein] reductase: fabG (HPPN120_02755).
3. (3R)-3-Hydroxybutanoyl-[acyl-carrier protein] <=> But-2-enoyl-[acyl-carrier protein]. (3R)-3-Hydroxybutanoyl-[acyl-carrier protein] <=> But-2-enoyl-[acyl-carrier protein] + H2O (R04428, EC 4.2.1.59). Catalysed by 3-hydroxyacyl-[acyl-carrier-protein] dehydratase: fabZ (HPPN120_06780).
4. But-2-enoyl-[acyl-carrier protein] <=> Butyryl-[acp]. Butyryl-[acp] + NAD+ <=> But-2-enoyl-[acyl-carrier protein] + NADH + H+ (R04429, EC 1.3.1.9). Catalysed by enoyl-[acyl-carrier protein] reductase I: HPPN120_00990. Alternatively: Butyryl-[acp] + NADP+ <=> But-2-enoyl-[acyl-carrier protein] + NADPH + H+ (R04430, EC 1.3.1.10). Catalysed by enoyl-[acyl-carrier protein] reductase I: HPPN120_00990.
5. Butyryl-[acp] + Malonyl-[acyl-carrier protein] => 3-Oxohexanoyl-[acp]. Butyryl-[acp] + Malonyl-[acyl-carrier protein] <=> 3-Oxohexanoyl-[acp] + CO2 + Acyl-carrier protein (R04952, EC 2.3.1.179). Catalysed by 3-oxoacyl-[acyl-carrier-protein] synthase II: HPPN120_02740.
6. 3-Oxohexanoyl-[acp] <=> (3R)-3-Hydroxyhexanoyl-[acyl-carrier protein]. (3R)-3-Hydroxyhexanoyl-[acyl-carrier protein] + NADP+ <=> 3-Oxohexanoyl-[acp] + NADPH + H+ (R04953, EC 1.1.1.100). Catalysed by 3-oxoacyl-[acyl-carrier protein] reductase: fabG.
7. (3R)-3-Hydroxyhexanoyl-[acyl-carrier protein] <=> trans-Hex-2-enoyl-[acp]. (3R)-3-Hydroxyhexanoyl-[acyl-carrier protein] <=> trans-Hex-2-enoyl-[acp] + H2O (R04954, EC 4.2.1.59). Catalysed by 3-hydroxyacyl-[acyl-carrier-protein] dehydratase: fabZ.
8. trans-Hex-2-enoyl-[acp] <=> Hexanoyl-[acp]. Hexanoyl-[acp] + NAD+ <=> trans-Hex-2-enoyl-[acp] + NADH + H+ (R04955, EC 1.3.1.9). Catalysed by enoyl-[acyl-carrier protein] reductase I: HPPN120_00990. Alternatively: Hexanoyl-[acp] + NADP+ <=> trans-Hex-2-enoyl-[acp] + NADPH + H+ (R04956, EC 1.3.1.10). Catalysed by enoyl-[acyl-carrier protein] reductase I: HPPN120_00990.
9. Hexanoyl-[acp] + Malonyl-[acyl-carrier protein] => 3-Oxooctanoyl-[acp]. Hexanoyl-[acp] + Malonyl-[acyl-carrier protein] <=> 3-Oxooctanoyl-[acp] + CO2 + Acyl-carrier protein (R04957, EC 2.3.1.179). Catalysed by 3-oxoacyl-[acyl-carrier-protein] synthase II: HPPN120_02740.
10. 3-Oxooctanoyl-[acp] <=> (3R)-3-Hydroxyoctanoyl-[acyl-carrier protein]. (3R)-3-Hydroxyoctanoyl-[acyl-carrier protein] + NADP+ <=> 3-Oxooctanoyl-[acp] + NADPH + H+ (R04536, EC 1.1.1.100). Catalysed by 3-oxoacyl-[acyl-carrier protein] reductase: fabG.
11. (3R)-3-Hydroxyoctanoyl-[acyl-carrier protein] <=> trans-Oct-2-enoyl-[acp]. (3R)-3-Hydroxyoctanoyl-[acyl-carrier protein] <=> trans-Oct-2-enoyl-[acp] + H2O (R04537, EC 4.2.1.59). Catalysed by 3-hydroxyacyl-[acyl-carrier-protein] dehydratase: fabZ.
12. trans-Oct-2-enoyl-[acp] <=> Octanoyl-[acp]. Octanoyl-[acp] + NAD+ <=> trans-Oct-2-enoyl-[acp] + NADH + H+ (R04958, EC 1.3.1.9). Catalysed by enoyl-[acyl-carrier protein] reductase I: HPPN120_00990. Alternatively: Octanoyl-[acp] + NADP+ <=> trans-Oct-2-enoyl-[acp] + NADPH + H+ (R04959, EC 1.3.1.10). Catalysed by enoyl-[acyl-carrier protein] reductase I: HPPN120_00990.
13. Octanoyl-[acp] + Malonyl-[acyl-carrier protein] => 3-Oxodecanoyl-[acp]. Octanoyl-[acp] + Malonyl-[acyl-carrier protein] <=> 3-Oxodecanoyl-[acp] + CO2 + Acyl-carrier protein (R04960, EC 2.3.1.179). Catalysed by 3-oxoacyl-[acyl-carrier-protein] synthase II: HPPN120_02740.
14. 3-Oxodecanoyl-[acp] <=> (3R)-3-Hydroxydecanoyl-[acyl-carrier protein]. (3R)-3-Hydroxydecanoyl-[acyl-carrier protein] + NADP+ <=> 3-Oxodecanoyl-[acp] + NADPH (R04534, EC 1.1.1.100). Catalysed by 3-oxoacyl-[acyl-carrier protein] reductase: fabG.
15. (3R)-3-Hydroxydecanoyl-[acyl-carrier protein] <=> trans-Dec-2-enoyl-[acp]. (3R)-3-Hydroxydecanoyl-[acyl-carrier protein] <=> trans-Dec-2-enoyl-[acp] + H2O (R04535, EC 4.2.1.59). Catalysed by 3-hydroxyacyl-[acyl-carrier-protein] dehydratase: fabZ.
16. trans-Dec-2-enoyl-[acp] <=> Decanoyl-[acp]. Decanoyl-[acp] + NAD+ <=> trans-Dec-2-enoyl-[acp] + NADH + H+ (R04961, EC 1.3.1.9). Catalysed by enoyl-[acyl-carrier protein] reductase I: HPPN120_00990. Alternatively: Decanoyl-[acp] + NADP+ <=> trans-Dec-2-enoyl-[acp] + NADPH + H+ (R04962, EC 1.3.1.10). Catalysed by enoyl-[acyl-carrier protein] reductase I: HPPN120_00990.
17. Decanoyl-[acp] + Malonyl-[acyl-carrier protein] => 3-Oxododecanoyl-[acp]. Decanoyl-[acp] + Malonyl-[acyl-carrier protein] <=> 3-Oxododecanoyl-[acp] + CO2 + Acyl-carrier protein (R04963, EC 2.3.1.179). Catalysed by 3-oxoacyl-[acyl-carrier-protein] synthase II: HPPN120_02740.
18. 3-Oxododecanoyl-[acp] <=> (3R)-3-Hydroxydodecanoyl-[acyl-carrier protein]. (3R)-3-Hydroxydodecanoyl-[acyl-carrier protein] + NADP+ <=> 3-Oxododecanoyl-[acp] + NADPH + H+ (R04964, EC 1.1.1.100). Catalysed by 3-oxoacyl-[acyl-carrier protein] reductase: fabG.
19. (3R)-3-Hydroxydodecanoyl-[acyl-carrier protein] <=> trans-Dodec-2-enoyl-[acp]. (3R)-3-Hydroxydodecanoyl-[acyl-carrier protein] <=> trans-Dodec-2-enoyl-[acp] + H2O (R04965, EC 4.2.1.59). Catalysed by 3-hydroxyacyl-[acyl-carrier-protein] dehydratase: fabZ.
20. trans-Dodec-2-enoyl-[acp] <=> Dodecanoyl-[acyl-carrier protein]. Dodecanoyl-[acyl-carrier protein] + NAD+ <=> trans-Dodec-2-enoyl-[acp] + NADH + H+ (R04724, EC 1.3.1.9). Catalysed by enoyl-[acyl-carrier protein] reductase I: HPPN120_00990. Alternatively: Dodecanoyl-[acyl-carrier protein] + NADP+ <=> trans-Dodec-2-enoyl-[acp] + NADPH + H+ (R04725, EC 1.3.1.10). Catalysed by enoyl-[acyl-carrier protein] reductase I: HPPN120_00990.
21. Dodecanoyl-[acyl-carrier protein] + Malonyl-[acyl-carrier protein] => 3-Oxotetradecanoyl-[acp]. Dodecanoyl-[acyl-carrier protein] + Malonyl-[acyl-carrier protein] <=> 3-Oxotetradecanoyl-[acp] + CO2 + Acyl-carrier protein (R04726, EC 2.3.1.179). Catalysed by 3-oxoacyl-[acyl-carrier-protein] synthase II: HPPN120_02740.
22. 3-Oxotetradecanoyl-[acp] <=> (3R)-3-Hydroxytetradecanoyl-[acyl-carrier protein]. (3R)-3-Hydroxytetradecanoyl-[acyl-carrier protein] + NADP+ <=> 3-Oxotetradecanoyl-[acp] + NADPH + H+ (R04566, EC 1.1.1.100). Catalysed by 3-oxoacyl-[acyl-carrier protein] reductase: fabG.
23. (3R)-3-Hydroxytetradecanoyl-[acyl-carrier protein] <=> trans-Tetradec-2-enoyl-[acp]. (3R)-3-Hydroxytetradecanoyl-[acyl-carrier protein] <=> trans-Tetradec-2-enoyl-[acp] + H2O (R04568, EC 4.2.1.59). Catalysed by 3-hydroxyacyl-[acyl-carrier-protein] dehydratase: fabZ.
24. trans-Tetradec-2-enoyl-[acp] <=> Tetradecanoyl-[acp]. Tetradecanoyl-[acp] + NAD+ <=> trans-Tetradec-2-enoyl-[acp] + NADH + H+ (R04966, EC 1.3.1.9). Catalysed by enoyl-[acyl-carrier protein] reductase I: HPPN120_00990. Alternatively: Tetradecanoyl-[acp] + NADP+ <=> trans-Tetradec-2-enoyl-[acp] + NADPH + H+ (R04967, EC 1.3.1.10). Catalysed by enoyl-[acyl-carrier protein] reductase I: HPPN120_00990.
25. Tetradecanoyl-[acp] + Malonyl-[acyl-carrier protein] => 3-Oxohexadecanoyl-[acp]. Tetradecanoyl-[acp] + Malonyl-[acyl-carrier protein] <=> 3-Oxohexadecanoyl-[acp] + CO2 + Acyl-carrier protein (R04968, EC 2.3.1.179). Catalysed by 3-oxoacyl-[acyl-carrier-protein] synthase II: HPPN120_02740.
26. 3-Oxohexadecanoyl-[acp] <=> (3R)-3-Hydroxypalmitoyl-[acyl-carrier protein]. (3R)-3-Hydroxypalmitoyl-[acyl-carrier protein] + NADP+ <=> 3-Oxohexadecanoyl-[acp] + NADPH + H+ (R04543, EC 1.1.1.100). Catalysed by 3-oxoacyl-[acyl-carrier protein] reductase: fabG.
27. (3R)-3-Hydroxypalmitoyl-[acyl-carrier protein] <=> trans-Hexadec-2-enoyl-[acp]. (3R)-3-Hydroxypalmitoyl-[acyl-carrier protein] <=> trans-Hexadec-2-enoyl-[acp] + H2O (R04544, EC 4.2.1.59). Catalysed by 3-hydroxyacyl-[acyl-carrier-protein] dehydratase: fabZ.
28. trans-Hexadec-2-enoyl-[acp] <=> Hexadecanoyl-[acp]. Hexadecanoyl-[acp] + NAD+ <=> trans-Hexadec-2-enoyl-[acp] + NADH + H+ (R04969, EC 1.3.1.9). Catalysed by enoyl-[acyl-carrier protein] reductase I: HPPN120_00990. Alternatively: Hexadecanoyl-[acp] + NADP+ <=> trans-Hexadec-2-enoyl-[acp] + NADPH + H+ (R04970, EC 1.3.1.10). Catalysed by enoyl-[acyl-carrier protein] reductase I: HPPN120_00990.

[Fatty acid biosynthesis, initiation (module M00082, complete in this genome)]
1. Acetyl-CoA <=> Malonyl-CoA. ATP + Acetyl-CoA + HCO3- <=> ADP + Orthophosphate + Malonyl-CoA (R00742, EC 6.4.1.2). Catalysed by acetyl-CoA carboxylase, biotin carboxylase subunit: HPPN120_05250; acetyl-CoA carboxylase carboxyl transferase subunit alpha: HPPN120_02735; acetyl-CoA carboxylase carboxyl transferase subunit beta: HPPN120_04680; acetyl-CoA carboxylase biotin carboxyl carrier protein: HPPN120_05245.
2. Malonyl-CoA => Malonyl-[acyl-carrier protein]. Malonyl-CoA + Acyl-carrier protein <=> CoA + Malonyl-[acyl-carrier protein] (R01626, EC 2.3.1.39). Catalysed by [acyl-carrier-protein] S-malonyltransferase: HPPN120_00455.
3. From the substrate of step 1: Acetyl-CoA => Acetyl-[acyl-carrier protein]. Reaction R01624. No gene is listed for this step.
4. Acetyl-[acyl-carrier protein] + Malonyl-[acyl-carrier protein] => Acetoacetyl-[acp]. Reaction R04355 (HPPN120_02740), as in step 1 of module M00083.
- Alternative to steps 3-4: Acetyl-CoA + Malonyl-[acyl-carrier protein] => Acetoacetyl-[acp]. Acetyl-CoA + Malonyl-[acyl-carrier protein] <=> Acetoacetyl-[acp] + CoA + CO2 (R10707, EC 2.3.1.180). Catalysed by 3-oxoacyl-[acyl-carrier-protein] synthase III: HPPN120_01025.

[Further reactions]
- Acyl-[acyl-carrier protein] + Malonyl-[acyl-carrier protein] => 3-Oxoacyl-[acyl-carrier protein]. Acyl-[acyl-carrier protein] + Malonyl-[acyl-carrier protein] <=> 3-Oxoacyl-[acyl-carrier protein] + CO2 + Acyl-carrier protein (R02768, EC 2.3.1.179). Catalysed by 3-oxoacyl-[acyl-carrier-protein] synthase II: HPPN120_02740.
- 3-Oxoacyl-[acyl-carrier protein] <=> (3R)-3-Hydroxyacyl-[acyl-carrier protein]. (3R)-3-Hydroxyacyl-[acyl-carrier protein] + NADP+ <=> 3-Oxoacyl-[acyl-carrier protein] + NADPH + H+ (R02767, EC 1.1.1.100). Catalysed by 3-oxoacyl-[acyl-carrier protein] reductase: fabG.
- (3R)-3-Hydroxyacyl-[acyl-carrier protein] <=> trans-2,3-Dehydroacyl-[acyl-carrier protein]. (3R)-3-Hydroxyacyl-[acyl-carrier protein] <=> trans-2,3-Dehydroacyl-[acyl-carrier protein] + H2O (R10208, EC 4.2.1.59). Catalysed by 3-hydroxyacyl-[acyl-carrier-protein] dehydratase: fabZ.
- trans-2,3-Dehydroacyl-[acyl-carrier protein] <=> Acyl-[acyl-carrier protein]. Acyl-[acyl-carrier protein] + NAD+ <=> trans-2,3-Dehydroacyl-[acyl-carrier protein] + NADH + H+ (R01403, EC 1.3.1.9). Catalysed by enoyl-[acyl-carrier protein] reductase I: HPPN120_00990.
- trans-2,3-Dehydroacyl-[acyl-carrier protein] <=> Acyl-[acyl-carrier protein]. Acyl-[acyl-carrier protein] + NADP+ <=> trans-2,3-Dehydroacyl-[acyl-carrier protein] + NADPH + H+ (R01404, EC 1.3.1.10). Catalysed by enoyl-[acyl-carrier protein] reductase I: HPPN120_00990.
- Hexadecanoyl-[acp] + Malonyl-[acyl-carrier protein] => 3-Oxostearoyl-[acp]. Hexadecanoyl-[acp] + Malonyl-[acyl-carrier protein] <=> 3-Oxostearoyl-[acp] + Acyl-carrier protein + CO2 (R07762, EC 2.3.1.179). Catalysed by 3-oxoacyl-[acyl-carrier-protein] synthase II: HPPN120_02740.
- 3-Oxostearoyl-[acp] <=> (3R)-3-Hydroxyoctadecanoyl-[acyl-carrier protein]. 3-Oxostearoyl-[acp] + NADPH + H+ <=> (3R)-3-Hydroxyoctadecanoyl-[acyl-carrier protein] + NADP+ (R07763, EC 1.1.1.100). Catalysed by 3-oxoacyl-[acyl-carrier protein] reductase: fabG.
- (3R)-3-Hydroxyoctadecanoyl-[acyl-carrier protein] <=> (2E)-Octadecenoyl-[acp]. (3R)-3-Hydroxyoctadecanoyl-[acyl-carrier protein] <=> (2E)-Octadecenoyl-[acp] + H2O (R07764, EC 2.3.1.-, 4.2.1.-). Catalysed by 3-hydroxyacyl-[acyl-carrier-protein] dehydratase: fabZ.
- (2E)-Octadecenoyl-[acp] <=> Octadecanoyl-[acyl-carrier protein]. (2E)-Octadecenoyl-[acp] + NADH + H+ <=> Octadecanoyl-[acyl-carrier protein] + NAD+ (R07765, EC 1.3.1.9). Catalysed by enoyl-[acyl-carrier protein] reductase I: HPPN120_00990.

[Other genes on the map]
- acpP (HPPN120_02750): acyl carrier protein [K02078]
- acpP (HPPN120_04740): acyl carrier protein [K02078]

[Modules complete in this genome]
- Fatty acid biosynthesis, initiation (M00082)
- Fatty acid biosynthesis, elongation (M00083)
